AGORA2 Salmonella enterica subsp enterica serovar Enteritidis str 33944: Nitrogen metabolism
Organism: Salmonella enterica subsp enterica serovar Enteritidis str 33944
3 reactions and 4 genes.

1. NADH:hydroxylamine oxidoreductase (HAMNOR)
   H2O + NAD+ + Ammonium <-> 2 H+ + Hydroxylamine + NADH  (cytosol)
   Genes: SEEE3944_RS28845 or WP_000458786.1

2. nitrate reductase NADPH (NTRARy), EC 1.7.1.3
   H+ + NADPH + Nitrate -> H2O + NADP+ + Nitrite  (cytosol)
   Genes: SEEE3944_RS37600
   MetaNetX MNXR6576

3. Ureidoglycolate hydrolase (UGLYCH), EC 3.5.3.19
   H2O + 2 H+ + (-)-Ureidoglycolate -> CO2 + glyoxylate + 2 Ammonium  (cytosol)
   Genes: SEEE3944_RS41335
   MetaNetX MNXR84388